One subsystem of filtered-Reactions.tbl (DriesClose/Validation-PaRMMoSaHN), a genome-scale metabolic model of an organism or community that the file does not name: 11 reactions and 9 genes.

reaction | equation | compartment | EC | gene rule | PMID
pyruvate:NAD+ 2-oxidoreductase (CoA-acetylating) | Pyruvate + NAD + CoA -> CO2 + NADH + Acetyl-CoA | cytosol | 1.8.1.4, 1.6.4.3 | (KDHFCO_00395 and KDHFCO_00400) or KDHFCO_00385 or KDHFCO_00390 or KDHFCO_12095 | -
acetyl-CoA:enzyme N6-(dihydrolipoyl)lysine S-acetyltransferase | Acetyl-CoA + Dihydrolipoamide <-> CoA + S-Acetyldihydrolipoamide | cytosol | 2.3.1.12 | KDHFCO_00390 | -
2-(alpha-Hydroxyethyl)thiamine diphosphate:lipoamide | 2-Hydroxyethyl-ThPP + Lipoamide <-> TPP + S-Acetyldihydrolipoamide | cytosol | 1.2.4.1 | KDHFCO_00395 and KDHFCO_00400 | -
pyruvate:thiamin diphosphate acetaldehydetransferase (decarboxylating) | H+ + Pyruvate + TPP -> CO2 + 2-Hydroxyethyl-ThPP | cytosol | 2.2.1.6, 4.1.3.18 | KDHFCO_00395 and (KDHFCO_00400 or KDHFCO_06685) and (KDHFCO_06690 or KDHFCO_06850 or KDHFCO_12040) | -
glycine synthase | NAD + Glycine + Tetrahydrofolate -> CO2 + NADH + NH3 + 5-10-Methylenetetrahydrofolate | cytosol | 1.8.1.4, 1.6.4.3 | KDHFCO_00385 or KDHFCO_12095 | -
Dihydrolipoamide:NAD+ oxidoreductase | NAD + Dihydrolipoamide <-> H+ + NADH + Lipoamide | cytosol | 1.8.1.4, 1.6.4.3 | KDHFCO_00385 or KDHFCO_12095 | -
pyruvate:[dihydrolipoyllysine-residue acetyltransferase]-lipoyllysine 2-oxidoreductase (decarboxylating, acceptor-acetylating) | H+ + Pyruvate + Lipoamide -> CO2 + S-Acetyldihydrolipoamide | cytosol | 1.2.4.1 | KDHFCO_00395 and KDHFCO_00400 | -
2-oxoadipate dehydrogenase complex | H+ + NAD + CoA + 2-Oxoadipate -> CO2 + NADH + Glutaryl-CoA | cytosol | 1.8.1.4, 1.6.4.3 | KDHFCO_00385 or KDHFCO_00390 or KDHFCO_12095 | -
dihydrolipoylprotein:NAD+ oxidoreductase | NAD + Dihydrolipolprotein <-> H+ + NADH + Lipoylprotein | cytosol | 1.8.1.4, 1.6.4.3 | KDHFCO_00385 or KDHFCO_12095 | -
2-Oxoglutarate dehydrogenase complex | NAD + 2-Oxoglutarate + CoA -> CO2 + NADH + Succinyl-CoA | cytosol | 1.8.1.4, 1.6.4.3 | KDHFCO_00385 or KDHFCO_00390 or KDHFCO_12095 | -
enzyme N6-(dihydrolipoyl)lysine:NAD+ oxidoreductase | NAD + Dihydrolipoamide-E <-> H+ + NADH + Enzyme N6-(lipoyl)lysine | cytosol | 1.8.1.4, 1.6.4.3 | KDHFCO_00385 or KDHFCO_12095 | -

Subsystem: pyruvate decarboxylation to acetyl CoA